# De Novo Triacylglycerol Biosynthesis TG(22:0/20:3(5Z,8Z,11Z)/22:0) (PW154973)

Organism: Bos taurus
Category: Metabolic
Propagated by homology from PW020617

## Summary
A triglyceride (TG, triacylglycerol, TAG, or triacylglyceride) is an ester derived from glycerol and three fatty acids. Triglycerides are the main constituents of body fat in humans and other animals, as well as vegetable fat. They are also present in the blood to enable the bidirectional transference of adipose fat and blood glucose from the liver, and are a major component of human skin oils. (Wikipedia) De novo biosynthesis of triglycerides is also known as the phosphatidic acid pathway, and it is mainly associated with the liver and adipose tissue. All membrane-localized enzymes are coloured dark green in the image. First, dihydroxyacetone phosphate (or glycerone phosphate) from glycolysis is used by the cytosolic enzyme glycerol-3-phosphate dehydrogenase [NAD(+)] to synthesize sn-glycerol 3-phosphate. Second, the mitochondrial outer membrane enzyme glycerol-3-phosphate acyltransferase esterifies an acyl-group to the sn-1 position of sn-glycerol 3-phosphate to form 1-acyl-sn-glycerol 3-phosphate (lysophosphatidic acid or LPA). The next three steps are localized to the endoplasmic reticulum membrane. The enzyme 1-acyl-sn-glycerol-3-phosphate acyltransferase converts LPA into phosphatidic acid (1,2-diacyl-sn-glycerol 3-phosphate) by esterifying an acyl-group to the sn-2 position of the glycerol backbone. Next, magnesium-dependent phosphatidate phosphatase catalyzes the conversion of phosphatidic acid into diacylglycerol. Last, the enzyme diacylglycerol O-acyltransferase synthesizes triacylglycerol from diacylglycerol and a fatty acyl-CoA.

## Reactions among these elements
1. Dihydroxyacetone phosphate + NADH => Glycerol 3-phosphate + NAD; catalyst: Glycerol-3-phosphate dehydrogenase [NAD(+)], cytoplasmic (GPD1)
2. Docosanoyl-CoA + Glycerol 3-phosphate => Coenzyme A + LysoPA(22:0/0:0); catalyst: Glycerol-3-phosphate acyltransferase (GNPAT)
3. LysoPA(22:0/0:0) + Meadoyl-CoA => Coenzyme A + PA(22:0/20:3(5Z,8Z,11Z)); catalyst: 1-Acyl-sn-glycerol-3-phosphate acyltransferase
4. PA(22:0/20:3(5Z,8Z,11Z)) + Water => DG(22:0/20:3(5Z,8Z,11Z)/0:0) + Phosphate; catalyst: Phosphatidate phosphatase
5. DG(22:0/20:3(5Z,8Z,11Z)/0:0) + Docosanoyl-CoA => TG(22:0/20:3(5Z,8Z,11Z)/22:0) + Coenzyme A; catalyst: Diacylglycerol O-acyltransferase

## Proteins
Glycerol-3-phosphate dehydrogenase [NAD(+)], cytoplasmic (GPD1, Q5EA88)

## Metabolites
Coenzyme A; DG(22:0/20:3(5Z,8Z,11Z)/0:0); Dihydroxyacetone phosphate; Docosanoyl-CoA; Glycerol 3-phosphate; Hydrogen Ion; LysoPA(22:0/0:0); Meadoyl-CoA; NAD; NADH; PA(22:0/20:3(5Z,8Z,11Z)); Phosphate; TG(22:0/20:3(5Z,8Z,11Z)/22:0); Water